One subsystem of m1GEM (ssbio/Alveolar-Macrophage), a genome-scale metabolic model of Homo sapiens: 15 reactions and 28 genes.

- ATP + CoA + propanoate -> AMP + PPi + propanoyl-CoA in the cytosol. Propanoate:CoA ligase (AMP-forming) (EC 6.2.1.17, 6.2.1.1, 3.1.2.2), encoded by ACSS3. PMID 11013297, 10843999, 11150295, 1924964, 2009071, 7341659.
- AMP + H+ + propanoyl-CoA <-> CoA + propinol adenylate in the cytosol. Propionyladenylate:CoA propionyltransferase (EC 6.2.1.17, 6.2.1.1), encoded by ACSS3. PMID 10843999, 1924964, 2009071, 2884217, 7341659.
- ATP + CoA + propanoate -> AMP + PPi + propanoyl-CoA in the mitochondria. Propanoate:CoA ligase (AMP-forming) (EC 6.2.1.17), encoded by ACSS3. PMID 10843999, 11150295, 1924964, 2009071, 7341659.
- FAD + propanoyl-CoA -> acrylyl-CoA + FADH2 in the mitochondria. MAR03212 (EC 1.3.99.3, 1.3.8.7), encoded by ACADM or ACADS or ACAD8 or ACADSB. PMID 10502673, 3597357, 4062874.
- 2 propanoyl-CoA <-> CoA + 2-Methyl-3-Oxo-Valeryl Coenzyme A in the mitochondria. Formation of 2-Methyl-3-Oxo-Valeryl Coa (EC 2.3.1.9), encoded by ACAT1.
- 2-oxobutyrate + CoA + NAD+ -> CO2 + NADH + propanoyl-CoA in the mitochondria. MAR03800 (EC 1.2.7.2), encoded by BCKDHB and DLD and DBT and BCKDHA. PMID 2649080, 283398, 3718468, 9381974.
- H+ + malonyl-CoA -> acetyl-CoA + CO2 in the cytosol. malonyl-CoA carboxy-lyase (acetyl-CoA-forming) (EC 4.1.1.9), encoded by MLYCD. PMID 101148, 10455107, 15003260, 4180063, 4731972, 5578610, 9869665.
- H+ + malonyl-CoA -> acetyl-CoA + CO2 in the mitochondria. malonyl-CoA carboxy-lyase (acetyl-CoA-forming) (EC 4.1.1.9), encoded by MLYCD. PMID 101148, 10455107, 15003260, 4180063, 4731972, 5578610, 9869665.
- H+ + malonyl-CoA -> acetyl-CoA + CO2 in the peroxisome. malonyl-CoA carboxy-lyase (acetyl-CoA-forming) (EC 4.1.1.9), encoded by MLYCD. PMID 101148, 10455107, 15003260, 4180063, 4731972, 5578610, 9869665.
- ATP + H+ + propanoate -> PPi + propinol adenylate in the cytosol. ATP:propanoate adenylyltransferase (EC 6.2.1.1, 6.2.1.17), encoded by ACSS3. PMID 10843999, 1924964, 2009071, 2884217, 7341659.
- ATP + H+ + propanoate -> PPi + propinol adenylate in the mitochondria. ATP:propanoate adenylyltransferase (EC 6.2.1.1, 6.2.1.17), encoded by ACSS3. PMID 10843999, 1924964, 2009071, 2884217, 7341659.
- 3-hydroxypropionyl-CoA + H2O -> CoA + H+ + hydracrylate in the mitochondria. MAR04741 (EC 3.1.2.4), encoded by HIBCH. PMID 10989434, 8188708, 8824301.
- hydracrylate + NAD+ -> 3-oxopropanoate + H+ + NADH in the mitochondria. 3-hydroxypropanoate:NAD+ oxidoreductase (EC 1.1.1.59), encoded by DHCR24. PMID 13672942.
- 3-oxopropanoate + CoA + NAD+ -> acetyl-CoA + CO2 + NADH in the mitochondria. 3-Oxopropanoate:NAD+ oxidoreductase (decarboxylating, CoA-acetylating) (EC 1.2.1.18, 1.2.1.27), encoded by ALDH6A1. PMID 10989432, 1527093, 2768248, 4285894.
- 3-hydroxypropionyl-CoA + NADP+ <-> H+ + NADPH + 3-oxopropionyl-CoA in the mitochondria. 3-hydroxypropionyl-CoA:NADP+ oxidoreductase (EC 1.1.1.-), encoded by HSD17B14 or DHRS2 or HTATIP2 or CBR4 or CTBP1 or BDH2 or HSD11B2 or WWOX or AKR1C1 or ADH5 or AKR1B10 or HSD17B11 or AKR1C4 or HSD17B8.

Subsystem: Propanoate metabolism